Amino sugar and nucleotide sugar metabolism in Homo sapiens
Subsystem of blankName (saracardoso/Metabolic_Models), a genome-scale metabolic model of Homo sapiens. It holds 32 reactions and 31 genes.

- 2 chitin-component + H2O => chitobiose in the extracellular. MAR03986, encoded by CHIT1 or CHIA. PMID 17267599. Closed in the default model.
- chitobiose + H2O => 2 N-acetylglucosamine in the lysosome. MAR03988 (EC 3.2.1.52), encoded by HEXB or HEXD or HEXA. PMID 10481922, 2423070, 6219664, 758959.
- H+ + UDP-glucuronate => CO2 + UDP-xylose in the endoplasmic reticulum. MAR04124 (EC 4.1.1.35), encoded by UXS1. PMID 11877387.
- ATP + glucosamine => ADP + glucosamine-6-phosphate + H+ in the cytosol. MAR04494 (EC 2.7.1.1), encoded by GCK or HKDC1 or HK1 or HK2 or HK3. PMID 16906315, 7061426, 7150652, 8717435. Closed in the default model.
- glucosamine-6-phosphate + H2O => fructose-6-phosphate + H+ + NH3 in the cytosol. MAR04299 (EC 3.5.99.6), encoded by GNPDA1 or GNPDA2. PMID 10481053, 12965206, 14484386, 7577655.
- fructose-6-phosphate + glutamine => glucosamine-6-phosphate + glutamate in the cytosol. MAR04300 (EC 2.6.1.16), encoded by GFPT2 or GFPT1. PMID 10806197, 1247594.
- acetyl-CoA + glucosamine-6-phosphate => CoA + H+ + N-acetylglucosamine-6-phosphate in the cytosol. MAR04628 (EC 2.3.1.4), encoded by GNPNAT1. PMID 10777580, 13428743, 2390284. Closed in the default model.
- H2O + N-acetylglucosamine-6-phosphate => acetate + glucosamine-6-phosphate in the cytosol. MAR04629 (EC 3.5.1.25), encoded by AMDHD2 or CEMP1.
- N-acetylglucosamine-6-phosphate => N-acetylglucosamine-1-phosphate in the cytosol. MAR04631 (EC 5.4.2.3), encoded by PGM3. PMID 11004509, 1149741.
- H+ + N-acetylglucosamine-1-phosphate + UTP => PPi + UDP-N-acetylglucosamine in the cytosol. MAR04158 (EC 2.7.7.23), encoded by UAP1 or UAP1L1. PMID 6303311.
- UDP-N-acetyl-D-galactosamine <=> UDP-N-acetylglucosamine in the cytosol. MAR04159 (EC 5.1.3.7), encoded by GALE. PMID 11841944, 2820646, 656081.
- H2O + UDP-N-acetylglucosamine => H+ + N-acetyl-D-mannosamine + UDP in the cytosol. MAR04526 (EC 5.1.3.14), encoded by GNE. PMID 10431835, 15748884, 3740419, 4337336, 5063602, 5417402, 9305887, 9305888.
- N-acetyl-D-mannosamine <=> N-acetylglucosamine in the cytosol. MAR04527 (EC 5.1.3.8), encoded by RENBP. PMID 10502668, 11098137, 3977862, 3995085, 6303311, 9990133.
- ATP + N-acetylglucosamine => ADP + H+ + N-acetylglucosamine-6-phosphate in the cytosol. MAR04524 (EC 2.7.1.59), encoded by NAGK. PMID 10824116, 9523722.
- ATP + N-acetyl-D-mannosamine => ADP + H+ + N-acetylmannosamine-6-phosphate in the cytosol. MAR04528 (EC 2.7.1.60), encoded by GNE. PMID 10431835, 6303311.
- H2O + N-acetylmannosamine-6-phosphate + PEP => N-acetylneuraminate-9-phosphate + Pi in the cytosol. MAR04529 (EC 2.5.1.56, 2.5.1.57), encoded by NANS. PMID 10749855, 11886839, 3977862, 6093772.
- H2O + N-acetylneuraminate-9-phosphate => N-acetylneuraminate + Pi in the cytosol. MAR04530 (EC 3.1.3.29), encoded by NANP. PMID 16237198, 6093772, 6651781.
- H+ + N-acetylneuraminate + NADH + O2 => H2O + NAD+ + neungc in the cytosol. MAR04531 (EC 1.14.18.2), no gene assigned. PMID 11522391, 12192086.
- CMP-neuNGc + PPi <=> CTP + neungc in the cytosol. MAR04532 (EC 2.7.7.43), encoded by CMAS. PMID 1577759, 422125, 4288894, 4803836, 9689047.
- CTP + N-acetylneuraminate => CMP-N-acetylneuraminate + PPi in the cytosol. MAR08377 (EC 2.7.7.43), encoded by CMAS.
- N-acetyl-D-mannosamine + pyruvate <=> N-acetylneuraminate in the cytosol. MAR08373, encoded by NPL.
- H2O + UDP-N-acetylglucosamine => H+ + N-acetyl-D-mannosamine + UDP in the endoplasmic reticulum. MAR04525 (EC 5.1.3.14), encoded by GNE. PMID 10431835, 15748884, 3740419, 4337336, 5063602, 5417402, 9305887, 9305888.
- CMP-neuNGc + H2O + NAD+ => CMP-N-acetylneuraminate + H+ + NADH + O2 in the cytosol. MAR04533 (EC 1.14.18.2), no gene assigned. PMID 11211935, 2249689, 8112313. Closed in the default model.
- CMP-neuNGc + H2O + NADP+ => CMP-N-acetylneuraminate + H+ + NADPH + O2 in the cytosol. MAR04534 (EC 1.14.18.2), no gene assigned. PMID 10052592, 1964451, 2249689.
- CMP-N-acetylneuraminate + PPi <=> CTP + N-acetylneuraminate in the nucleus. MAR04536 (EC 2.7.7.43), encoded by CMAS. PMID 6084482, 9689047.
- ATP + N-acetylgalactosamine => ADP + H+ + N-acetylgalactosamine-1-phosphate in the cytosol. MAR08366, no gene assigned. Closed in the default model.
- H+ + N-acetylgalactosamine-1-phosphate + UTP => PPi + UDP-N-acetyl-D-galactosamine in the cytosol. MAR08368, no gene assigned. Closed in the default model.
- ITP + N-acetylgalactosamine => H+ + IDP + N-acetylgalactosamine-1-phosphate in the cytosol. MAR08367, no gene assigned. Closed in the default model.
- H2O + mannose-6-phosphate + PEP => 3-deoxy-D-glycero-D-galacto-2-nonulosonic acid-9-phosphate + Pi in the cytosol. MAR08371, encoded by NANS.
- 3-deoxy-D-glycero-D-galacto-2-nonulosonic acid-9-phosphate + H2O => 3-deoxy-D-glycero-D-galacto-2-nonulosonic acid + Pi in the cytosol. MAR08372, no gene assigned.
- chitin-component + H2O => N-acetylglucosamine in the cytosol. MAR08375 (EC 3.2.1.14), encoded by MANSC1 or CHI3L1 or CHIT1 or CHIA. Closed in the default model.
- chitin-component + H2O => N-acetylglucosamine in the extracellular. MAR08376 (EC 3.2.1.14), encoded by CHIA. Closed in the default model.

Genes: CHIT1, CHIA, HEXB, HEXD, HEXA, UXS1, UAP1, UAP1L1, GALE, GNPDA1, GNPDA2, GFPT2, GFPT1, GCK, HKDC1, HK1, HK2, HK3, NAGK, GNE, RENBP, NANS, NANP, CMAS, GNPNAT1, AMDHD2, CEMP1, PGM3, NPL, MANSC1, CHI3L1